DBVPG1373 (cdanielmachado/yeast_36_strains): Complex Alcohol Metabolism
Organism: Saccharomyces cerevisiae S288C
26 reactions and 18 genes.
The model file names no subsystems; reactions are grouped by the subsystem or pathway that their identifiers have in BiGG, VMH, KEGG or MetaCyc, so a group may be only a fragment of its pathway.

1. 3 Isopropylmalate 3 methyltransferase
   3-Carboxy-2-hydroxy-4-methylpentanoate + S-Adenosyl-L-methionine → 3 isopropylmalate methyl ester + S-Adenosyl-L-homocysteine  (cytosol)
   Genes: TMT1 [YER175C]

2. 3 Methyl 2 oxobutanoate decarboxylase, EC 4.1.1.72
   3-Methyl-2-oxobutanoate + H+ → 2 methylpropanal + CO2  (cytosol)
   Genes: PDC1 [YLR044C] or PDC5 [YLR134W] or (PDC6 [YGR087C] and PDC6 [YGR087C])

3. Aldehyde dehydrogenase  isobutyl alcohol  NAD, EC 1.1.1.1
   2 methylpropanal + H+ + Nicotinamide adenine dinucleotide - reduced → Isobutyl alcohol + Nicotinamide adenine dinucleotide  (cytosol)
   Genes: ADH1 [YOL086C] or ADH5 [YBR145W] or ADH4 [YGL256W] or SFA1 [YDL168W] or ADH2 [YMR303C]

4. Alcohol Acetyltransferase  isobutyl alcohol
   Acetyl-CoA + Isobutyl alcohol → Coenzyme A + Isobutyl acetate  (cytosol)
   Genes: ATF1 [YOR377W] or ATF2 [YGR177C]

5. Isobutyl acetate hydrolyzing esterase, EC 3.1
   H2O + Isobutyl acetate → Acetate + H+ + Isobutyl alcohol  (cytosol)
   Genes: IAH1 [YOR126C]

6. Aldehyde dehydrogenase  isobutyl alcohol  NADP, EC 1.1.1, 1.1.1.1, 1.1.1.21
   2 methylpropanal + H+ + Nicotinamide adenine dinucleotide phosphate - reduced → Isobutyl alcohol + Nicotinamide adenine dinucleotide phosphate  (cytosol)
   Genes: CSG2 [YBR036C] or ADH6 [YMR318C]

7. 3 Methyl 2 oxopentanoate decarboxylase, EC 4.1.1.72
   (S)-3-Methyl-2-oxopentanoate + H+ → 2 methylbutyraldehyde + CO2  (cytosol)
   Genes: PDC6 [YGR087C] or THI3 [YDL080C] or PDC1 [YLR044C] or PDC5 [YLR134W] or ARO10 [YDR380W]

8. Aldehyde dehydrogenase  2 methylbutanol  NAD, EC 1.1.1.1, 1.1.1.2
   2 methylbutyraldehyde + H+ + Nicotinamide adenine dinucleotide - reduced → 2 methyl 1 butanol + Nicotinamide adenine dinucleotide  (cytosol)
   Genes: ADH4 [YGL256W] or ADH2 [YMR303C] or ADH5 [YBR145W] or SFA1 [YDL168W] or ADH1 [YOL086C]

9. Alcohol Acetyltransferase  2 methylbutanol
   2 methyl 1 butanol + Acetyl-CoA → 2 methylbutyl acetate + Coenzyme A  (cytosol)
   Genes: ATF1 [YOR377W] or ATF2 [YGR177C]

10. Aldehyde dehydrogenase  2 methylbutanol  NADP, EC 1.1.1.2, 1.1.1.21
   2 methylbutyraldehyde + H+ + Nicotinamide adenine dinucleotide phosphate - reduced → 2 methyl 1 butanol + Nicotinamide adenine dinucleotide phosphate  (cytosol)
   Genes: ADH6 [YMR318C] or YPR1 [YDR368W] or CSG2 [YBR036C]

11. 4 Methyl 2 oxopentanoate decarboxylase, EC 4.1.1.1
   4-Methyl-2-oxopentanoate + H+ → 3 Methylbutanal + CO2  (cytosol)
   Genes: THI3 [YDL080C] or ARO10 [YDR380W]

12. Aldehyde dehydrogenase  isoamyl alcohol  NAD, EC 1.1.1.1, 1.1.1.265
   3 Methylbutanal + H+ + Nicotinamide adenine dinucleotide - reduced → Isoamyl alcohol + Nicotinamide adenine dinucleotide  (cytosol)
   Genes: ADH1 [YOL086C] or ADH4 [YGL256W] or SFA1 [YDL168W] or ADH2 [YMR303C] or ADH5 [YBR145W]

13. Alcohol Acetyltransferase  isoamyl alcohol, EC 2.3.1.84
   Acetyl-CoA + Isoamyl alcohol → Coenzyme A + Isoamyl acetate  (cytosol)
   Genes: ATF1 [YOR377W] or ATF2 [YGR177C]

14. Isoamyl acetate hydrolyzing esterase, EC 3.1
   H2O + Isoamyl acetate → Acetate + H+ + Isoamyl alcohol  (cytosol)
   Genes: IAH1 [YOR126C]

15. Aldehyde dehydrogenase  isoamyl alcohol  NADP, EC 1.1.1.265
   3 Methylbutanal + H+ + Nicotinamide adenine dinucleotide phosphate - reduced → Isoamyl alcohol + Nicotinamide adenine dinucleotide phosphate  (cytosol)
   Genes: ADH6 [YMR318C] or CSG2 [YBR036C]

16. Aldehyde dehydrogenase  2 methylbutanol  NAD   mitochondrial, EC 1.1.1.1, 1.1.1.2
   2 methylbutyraldehyde + H+ + Nicotinamide adenine dinucleotide - reduced → 2 methyl 1 butanol + Nicotinamide adenine dinucleotide  (mitochondria)
   Genes: ADH3 [YMR083W]

17. Aldehyde dehydrogenase  isobutyl alcohol  NAD   mitochondrial, EC 1.1.1.1
   2 methylpropanal + H+ + Nicotinamide adenine dinucleotide - reduced → Isobutyl alcohol + Nicotinamide adenine dinucleotide  (mitochondria)
   Genes: ADH3 [YMR083W]

18. Aldehyde dehydrogenase  isoamyl alcohol  NAD   mitochondrial, EC 1.1.1.1, 1.1.1.265
   3 Methylbutanal + H+ + Nicotinamide adenine dinucleotide - reduced → Isoamyl alcohol + Nicotinamide adenine dinucleotide  (mitochondria)
   Genes: ADH3 [YMR083W]

19. Aldehyde dehydrogenase  2 phenylethanol  NAD, EC 1.1.1.1, 1.1.1.90
   H+ + Nicotinamide adenine dinucleotide - reduced + Phenylacetaldehyde → 2 phenylethanol + Nicotinamide adenine dinucleotide  (cytosol)
   Genes: ADH1 [YOL086C] or ADH2 [YMR303C] or ADH4 [YGL256W] or SFA1 [YDL168W] or ADH5 [YBR145W]

20. Alcohol Acetyltransferase  Phenylethanol alcohol, EC 2.3.1.224
   2 phenylethanol + Acetyl-CoA → Coenzyme A + Phenethyl acetate  (cytosol)
   Genes: ATF1 [YOR377W] or ATF2 [YGR177C]

21. Aldehyde dehydrogenase  2 phenylethanol  NAD   mitochondrial, EC 1.1.1.1, 1.1.1.90
   H+ + Nicotinamide adenine dinucleotide - reduced + Phenylacetaldehyde → 2 phenylethanol + Nicotinamide adenine dinucleotide  (mitochondria)
   Genes: ADH3 [YMR083W]

22. Aldehyde dehydrogenase  2 phenylethanol  NADP, EC 1.1.1, 1.1.1.21
   H+ + Nicotinamide adenine dinucleotide phosphate - reduced + Phenylacetaldehyde → 2 phenylethanol + Nicotinamide adenine dinucleotide phosphate  (cytosol)
   Genes: ADH6 [YMR318C] or CSG2 [YBR036C]

23. Aldehyde dehydrogenase  tryptophol  NAD, EC 1.1.1.190
   H+ + Indole 3 acetaldehyde + Nicotinamide adenine dinucleotide - reduced → Indole 3 ethanol + Nicotinamide adenine dinucleotide  (cytosol)
   Genes: ADH5 [YBR145W] or SFA1 [YDL168W] or ADH4 [YGL256W] or ADH2 [YMR303C] or ADH1 [YOL086C]

24. Aldehyde dehydrogenase  tryptophol  NAD   mitochondrial, EC 1.1.1.190
   H+ + Indole 3 acetaldehyde + Nicotinamide adenine dinucleotide - reduced → Indole 3 ethanol + Nicotinamide adenine dinucleotide  (mitochondria)
   Genes: ADH3 [YMR083W]

25. Ethyl acetate hydrolyzing esterase
   Acetic ester + H2O → Acetate + Ethanol + H+  (cytosol)
   Genes: IAH1 [YOR126C]

26. Alcohol Acetyltransferase  ethanol
   Acetyl-CoA + Ethanol → Acetic ester + Coenzyme A  (cytosol)
   Genes: ATF1 [YOR377W] or ATF2 [YGR177C]